target_model_Cluster29_nrps (kaist-sbml/gem): Cysteine Metabolism
Organism: an organism or community that the file does not name
11 reactions and 20 genes.

reaction | equation | compartment | EC | gene rule | PMID
AMPTASECG: alanyl aminopeptidase (cys-gly) | Cys-Gly + H2O -> Glycine + L-Cysteine | cytoplasm | 3.4.11.1, 3.4.11.2, 3.4.11.23 | SVEN_RS11905 or SVEN_RS11955 or SVEN_RS08090 or SVEN_RS11905 or SVEN_RS11955 or SVEN_RS08090 | -
CYSDS: Cysteine Desulfhydrase | L-Cysteine + H2O -> Ammonium + Hydrogen sulfide + Pyruvate | cytoplasm | 4.4.1.1, 4.4.1.28, 4.4.1.8 | SVEN_RS16875 or SVEN_RS17680 or SVEN_RS18275 or SVEN_RS20195 or SVEN_RS22905 | -
CYSS: cysteine synthase | Hydrogen sulfide + O-Acetyl-L-serine -> H+ + L-Cysteine + Acetate | cytoplasm | 2.5.1.47, 2.5.1.65 | SVEN_RS36570 or SVEN_RS13120 or SVEN_RS31045 or SVEN_RS13985 | -
CYSTS: cystathionine beta-synthase | L-Homocysteine + L-Serine -> H2O + L-Cystathionine | cytoplasm | 4.2.1.22 | SVEN_RS13120 or SVEN_RS31045 or SVEN_RS13985 | -
CYSTGL: cystathionine g-lyase | L-Cystathionine + H2O -> 2-Oxobutanoate + Ammonium + L-Cysteine | cytoplasm | 4.4.1.1 | SVEN_RS17680 or SVEN_RS18275 or SVEN_RS20195 or SVEN_RS22905 | -
SADT2: Sulfate adenyltransferase | Sulfate + H2O + GTP + ATP -> Adenosine 5'-phosphosulfate + Diphosphate + Phosphate + GDP | cytoplasm | 2.7.7.4 | SVEN_RS29355 and SVEN_RS29360 | -
ADSK: adenylyl-sulfate kinase | Adenosine 5'-phosphosulfate + ATP -> H+ + 3'-Phosphoadenylyl sulfate + ADP | cytoplasm | 2.7.1.25 | SVEN_RS29365 | -
PAPSR: phosphoadenylyl-sulfate reductase (thioredoxin) | 3'-Phosphoadenylyl sulfate + Reduced thioredoxin -> 2 H+ + Sulfite + Oxidized thioredoxin + Adenosine 3',5'-bisphosphate | cytoplasm | 1.8.4.8 | (SVEN_RS34085 and SVEN_RS29370) or SVEN_RS25260 or SVEN_RS18115 or SVEN_RS25260 or SVEN_RS18115 | -
BPNT: 3',5'-bisphosphate nucleotidase | Adenosine 3',5'-bisphosphate + H2O -> AMP + Phosphate | cytoplasm | 3.1.3.7, 3.1.3.97 | - | -
SULRi: sulfite reductase (NADPH2) | 5 H+ + 3 Nicotinamide adenine dinucleotide phosphate - reduced + Sulfite -> 3 H2O + 3 Nicotinamide adenine dinucleotide phosphate + Hydrogen sulfide | cytoplasm | - | SVEN_RS29375 | -
PAPSR3: phosphoadenylyl-sulfate reductase (mycothiol) | 3'-Phosphoadenylyl sulfate + 2 mycothiol (reduced) -> 2 H+ + Adenosine 3',5'-bisphosphate + mycothiol (oxidized - dimer) + Sulfite | cytoplasm | - | SVEN_RS29370 | -